Aromatic Compound degradation in an organism or community that the file does not name
Subsystem of SRR9220659.asm1 (Gibbons-Lab/2021_microbiome_course_data), a genome-scale metabolic model of an organism or community that the file does not name. It holds 8 reactions and 7 genes.
The model file names no subsystems; reactions are grouped by the subsystem or pathway that their identifiers have in BiGG, VMH, KEGG or MetaCyc, so a group may be only a fragment of its pathway.

1. Benzyl alcohol dehydrogenase, EC 1.1.1.1, 1.1.1.21, 1.1.1.90
   Benzyl alcohol + NAD+ <-> Benzaldehyde + H+ + NADH  (cytosol)
   Genes: k141_64_32

2. Benzaldehyde dehydrogenase, EC 1.2.1.28, 1.2.1.29
   Benzaldehyde + H2O + NAD+ <-> Benzoate + 2 H+ + NADH  (cytosol)
   Genes: k141_172_337

3. Benzylsuccinate synthase, EC 4.1.99.11
   Fumarate + Toluene <-> Benzylsuccinate  (cytosol)
   Genes: k141_213_23 and k141_89_121

4. Benzylsuccinate CoA-transferase, EC 2.8.3.15
   Benzylsuccinate + Succinyl-CoA <-> Benzylsuccinyl-CoA + Succinate  (cytosol)
   Genes: k141_155_26

5. Benzylsuccinyl-CoA dehydrogenase
   Benzylsuccinyl-CoA + FAD <-> FADH2 + E-Phenylitaconyl-CoA  (cytosol)

6. Phenylitaconyl-CoA hydratase, EC 4.2.1.-
   H2O + E-Phenylitaconyl-CoA <-> (Hydroxymethylphenyl)succinyl-CoA  (cytosol)
   Genes: k141_50_203

7. 2-[hydroxy(phenyl)methyl]-succinyl-CoA dehydrogenase
   (Hydroxymethylphenyl)succinyl-CoA + NAD+ <-> H+ + NADH + O-Succinylbenzoyl-CoA  (cytosol)
   Genes: k141_178_8

8. 4-hydroxybenzaldehyde dehydrogenase, EC 1.2.1.28, 1.2.1.64
   4-Hydroxybenzaldehyde + H2O + NAD+ <-> 4-Hydroxybenzoate + 2 H+ + NADH  (cytosol)
   Genes: k141_172_337

Genes: k141_64_32, k141_172_337, k141_155_26, k141_213_23, k141_89_121, k141_178_8, k141_50_203